One subsystem of AGORA2 Escherichia coli 93 0055, a genome-scale metabolic model of Escherichia coli 93 0055, version 2.01: 39 reactions and 36 genes.

1. R07384
   CMP + 2 H+ + Plasmenylethanolamine <-> 1-Alkenyl-2-acylglycerol + CDP-ethanolamine(1-)  (cytosol)
   Genes: WP_000964134.1 or BE32_RS24810

2. Ethanolamine ammonia-lyase, EC 4.3.1.7
   Ethanolamine -> Acetaldehyde + Ammonium  (cytosol)
   Genes: (BE32_RS10465 or WP_000769961.1) or BE32_RS10470 or (BE32_RS18310 or WP_000423729.1)

3. Ethanolamine phosphorylase, EC 4.99.1.-
   Ethanolamine + phosphate -> (2-Aminoethyl)phosphonate + Hydrogen peroxide  (cytosol)
   Genes: BE32_RS06130

4. glucosamine-1-phosphate N-acetyltransferase, EC 2.3.1.157
   Acetyl-CoA + D-Glucosamine 1-phosphate -> N-Acetyl-D-glucosamine 1-phosphate + CoA + H+  (cytosol)
   Genes: 1005403.3.4510_5_4.peg

5. glutamine synthetase (uaaAgld), EC 6.3.1.2
   ATP + Ammonium + Undecaprenyl-diphospho-N-acetylmuramoyl-(N-acetylglucosamine)-L-alanyl-D-glutamyl-L-lysyl-D-alanyl-D-alanine -> ADP + H+ + phosphate + Undecaprenyl-diphospho-N-acetylmuramoyl-(N-acetylglucosamine)-L-alanyl-D-glutaminyl-L-lysyl-D-alanyl-D-alanine  (cytosol)
   Genes: BE32_RS03355

6. 3-hydroxybutyryl-CoA dehydrogenase, EC 1.1.1.157
   3-hydroxyadipyl-CoA + NAD+ -> 2 H+ + NADH + 3-Oxoadipyl-CoA  (cytosol)

7. Hexadecanoyl(palmitoyl)-glycerol-3-phosphate O-acyltransferase
   Glycerol 3-phosphate + fa6coa,Iso-C16:0 CoA Isohexadecanoyl-CoA <-> 1-hexadecanoyl-sn-glycerol 3-phosphate + CoA  (cytosol)
   Genes: (BE32_RS02450 or WP_001272796.1) or (BE32_RS18600 and BE32_RS07505)

8. phosphoglucosamine mutase, EC 5.4.2.10
   D-Glucosamine 1-phosphate <-> D-Glucosamine 6-phosphate  (cytosol)
   Genes: 1005403.3.3866_3.peg

9. Stearoyl-glycerol-3-phosphate O-acyltransferase
   Glycerol 3-phosphate + Stearoyl-CoA (n-C18:0CoA) -> 1-octadecanoyl-sn-glycerol 3-phosphate + CoA  (cytosol)
   Genes: (WP_001272796.1 or BE32_RS02450) or (BE32_RS18600 and BE32_RS07505)

10. Tetradecanoyl-CoA(myristoyl)-glycerol-3-phosphate O-acyltransferase
   Glycerol 3-phosphate + Tetradecanoyl-CoA (n-C14:0CoA) <-> 1-tetradecanoyl-sn-glycerol 3-phosphate + CoA  (cytosol)
   Genes: (BE32_RS02450 or WP_001272796.1) or (BE32_RS18600 and BE32_RS07505)

11. dTDP-4-amino-4,6-dideoxy-D-glucose transaminase, EC 2.6.1.59
   dTDP-4-dehydro-6-deoxy-alpha-D-glucose(2-) + L-glutamate -> 2-Oxoglutarate + dTDP-4-amino-4,6-dideoxy-D-galactose  (cytosol)
   Genes: BE32_RS03720

12. dTDP-4-amino-4,6-dideoxy-D-glucose acetyltransferase, EC 2.3.1.210
   Acetyl-CoA + dTDP-4-amino-4,6-dideoxy-D-galactose -> CoA + dTDP-4-acetamido-4,6-dideoxy-D-galactose + H+  (cytosol)
   Genes: BE32_RS03725

13. DTDP-4-Dehydrorhamnose 3, 5-Epimerase, EC 5.1.3.13
   dTDP-4-dehydro-6-deoxy-alpha-D-glucose(2-) -> dTDP-4-dehydro-6-deoxy-L-mannose(2-)  (cytosol)

14. myristoyl-lipoteichoic acid synthesis (n=24), linked, N-acetylglucosamine substituted, EC 2.7.8.-
   Myristoyllipoteichoic acid (n=24), linked, unsubstituted + 24 UDP-N-acetyl-alpha-D-glucosamine(2-) <-> 24 H+ + Myristoyllipoteichoic acid (n=24), linked, N-acetyl-D-glucosamine + 24 UDP  (cytosol)
   Genes: BE32_RS03755

15. palmitoyl-lipoteichoic acid synthesis (n=24), linked, N-acetylglucosamine substituted, EC 2.7.8.-
   Palmitoyllipoteichoic acid (n=24), linked, unsubstituted + 24 UDP-N-acetyl-alpha-D-glucosamine(2-) <-> 24 H+ + Palmitoyllipoteichoic acid (n=24), linked, N-acetyl-D-glucosamine + 24 UDP  (cytosol)
   Genes: BE32_RS03755

16. stearoyl-lipoteichoic acid synthesis (n=24), linked, N-acetylglucosamine substituted, EC 2.7.8.-
   Stearoyllipoteichoic acid (n=24), linked, unsubstituted + 24 UDP-N-acetyl-alpha-D-glucosamine(2-) <-> 24 H+ + Stearoyllipoteichoic acid (n=24), linked, N-acetyl-D-glucosamine + 24 UDP  (cytosol)
   Genes: BE32_RS03755

17. anteisopentadecanoyl-lipoteichoic acid synthesis (n=24), linked, N-acetylglucosamine substituted, EC 2.7.8.-
   Anteisopentadecanoyllipoteichoic acid (n=24), linked, unsubstituted + 24 UDP-N-acetyl-alpha-D-glucosamine(2-) <-> Anteisopentadecanoyllipoteichoic acid (n=24), linked, N-acetyl-D-glucosamine + 24 H+ + 24 UDP  (cytosol)
   Genes: BE32_RS03755

18. anteisoheptadecanoyl-lipoteichoic acid synthesis (n=24), linked, N-acetylglucosamine substituted, EC 2.7.8.-
   Anteisoheptadecanoyllipoteichoic acid (n=24), linked, unsubstituted + 24 UDP-N-acetyl-alpha-D-glucosamine(2-) <-> Anteisoheptadecanoyllipoteichoic acid (n=24), linked, N-acetyl-D-glucosamine + 24 H+ + 24 UDP  (cytosol)
   Genes: BE32_RS03755

19. isotetradecanoyl-lipoteichoic acid synthesis (n=24), linked, N-acetylglucosamine substituted, EC 2.7.8.-
   Isotetradecanoyllipoteichoic acid (n=24), linked, unsubstituted + 24 UDP-N-acetyl-alpha-D-glucosamine(2-) <-> 24 H+ + Isotetradecanoyllipoteichoic acid (n=24), linked, N-acetyl-D-glucosamine + 24 UDP  (cytosol)
   Genes: BE32_RS03755

20. isopentadecanoyl-lipoteichoic acid synthesis (n=24), linked, N-acetylglucosamine substituted, EC 2.7.8.-
   Isopentadecanoyllipoteichoic acid (n=24), linked, unsubstituted + 24 UDP-N-acetyl-alpha-D-glucosamine(2-) <-> 24 H+ + Isopentadecanoyllipoteichoic acid (n=24), linked, N-acetyl-D-glucosamine + 24 UDP  (cytosol)
   Genes: BE32_RS03755

21. isohexadecanoyl-lipoteichoic acid synthesis (n=24), linked, N-acetylglucosamine substituted, EC 2.7.8.-
   Isohexadecanoyllipoteichoic acid (n=24), linked, unsubstituted + 24 UDP-N-acetyl-alpha-D-glucosamine(2-) <-> 24 H+ + Isohexadecanoyllipoteichoic acid (n=24), linked, N-acetyl-D-glucosamine + 24 UDP  (cytosol)
   Genes: BE32_RS03755

22. isoheptadecanoyl-lipoteichoic acid synthesis (n=24), linked, N-acetylglucosamine substituted, EC 2.7.8.-
   Isoheptadecanoyllipoteichoic acid (n=24), linked, unsubstituted + 24 UDP-N-acetyl-alpha-D-glucosamine(2-) <-> 24 H+ + Isoheptadecanoyllipoteichoic acid (n=24), linked, N-acetyl-D-glucosamine + 24 UDP  (cytosol)
   Genes: BE32_RS03755

23. UDP-N-acetylenolpyruvoylglucosamine reductase, EC 1.1.1.158
   H+ + NADPH + UDP-N-acetyl-3-O-(1-carboxyvinyl)-D-glucosamine -> NADP+ + UDP-N-acetylmuramate  (cytosol)
   Genes: WP_001016661.1 or BE32_RS02810

24. UDP-N-acetylmuramoyl-L-alanine synthetase, EC 6.3.2.8
   L-alanine + ATP + UDP-N-acetylmuramate -> ADP + H+ + phosphate + UDP-N-acetylmuramoyl-L-alanine  (cytosol)
   Genes: BE32_RS24790 or (WP_000044849.1 or WP_000919231.1)

25. UDP-N-acetylmuramoyl-L-alanyl-D-glutamate synthetase, EC 6.3.2.9
   ATP + D-Glutamate + UDP-N-acetylmuramoyl-L-alanine -> ADP + H+ + phosphate + UDP-N-acetylmuramoyl-L-alanyl-D-glutamate  (cytosol)
   Genes: BE32_RS24805

26. UDP-N-acetylmuramoyl-L-alanyl-D-glutamate:L-lysine ligase
   ATP + L-lysine + UDP-N-acetylmuramoyl-L-alanyl-D-glutamate <-> ADP + H+ + phosphate + UDP-N-acetylmuramoyl-L-alanyl-alpha-D-glutamyl-L-lysine  (cytosol)
   Genes: WP_000192748.1 or BE32_RS08240

27. UDP-N-acetylmuramoyl-L-alanyl-D-glutamyl-meso-2,6-diaminopimelate synthetase, EC 6.3.2.13
   meso-2,6-Diaminoheptanedioate + ATP + UDP-N-acetylmuramoyl-L-alanyl-D-glutamate -> ADP + H+ + phosphate + UDP-N-acetylmuramoyl-L-alanyl-D-gamma-glutamyl-meso-2,6-diaminopimelate  (cytosol)
   Genes: BE32_RS24820

28. UDP-N-acetylmuramoyl-L-alanyl-D-glutamyl-meso-2,6-diaminopimeloyl-D-alanyl-D-alanine synthetase, EC 6.3.2.15
   D-Alanyl-D-alanine + ATP + UDP-N-acetylmuramoyl-L-alanyl-D-gamma-glutamyl-meso-2,6-diaminopimelate -> ADP + H+ + phosphate + UDP-N-acetylmuramoyl-L-alanyl-D-glutamyl-meso-2,6-diaminopimeloyl-D-alanyl-D-alanine  (cytosol)

29. phospho-N-acetylmuramoyl-pentapeptide-transferase (meso-2,6-diaminopimelate), EC 2.7.8.13
   Undecaprenyl phosphate + UDP-N-acetylmuramoyl-L-alanyl-D-glutamyl-meso-2,6-diaminopimeloyl-D-alanyl-D-alanine -> Undecaprenyl-diphospho-N-acetylmuramoyl-L-alanyl-D-glutamyl-meso-2,6-diaminopimeloyl-D-alanyl-D-alanine + UMP  (cytosol)
   Genes: BE32_RS24810 or WP_000964134.1

30. UDP-N-acetylglucosamine-N-acetylmuramyl-(pentapeptide)pyrophosphoryl-undecaprenol N-acetylglucosamine transferase, EC 2.4.1.227
   UDP-N-acetyl-alpha-D-glucosamine(2-) + Undecaprenyl-diphospho-N-acetylmuramoyl-L-alanyl-D-glutamyl-meso-2,6-diaminopimeloyl-D-alanyl-D-alanine -> H+ + Undecaprenyl-diphospho-N-acetylmuramoyl-(N-acetylglucosamine)-L-ala-D-glu-meso-2,6-diaminopimeloyl-D-ala-D-ala + UDP  (cytosol)
   Genes: WP_001275836.1 or BE32_RS24795

31. glutamine synthetase (uaagmda), EC 6.3.1.2
   ATP + Ammonium + Undecaprenyl-diphospho-N-acetylmuramoyl-(N-acetylglucosamine)-L-ala-D-glu-meso-2,6-diaminopimeloyl-D-ala-D-ala -> ADP + H+ + phosphate + Undecaprenyl-diphospho-N-acetylmuramoyl-(N-acetylglucosamine)-L-alanyl-D-glutaminyl-meso-2,6-diaminopimeloyl-D-alanyl-D-alanine  (cytosol)
   Genes: BE32_RS03355

32. Peptidoglycan subunit synthesis
   Peptidoglycan polymer (n-1 subunits) + H+ + Undecaprenyl-diphospho-N-acetylmuramoyl-(N-acetylglucosamine)-L-ala-D-glu-meso-2,6-diaminopimeloyl-D-ala-D-ala -> Peptidoglycan polymer (n subunits) + CO2 + Undecaprenyl diphosphate  (cytosol)
   Genes: BE32_RS24520 or BE32_RS06030

33. undecaprenyl-diphosphatase, EC 3.6.1.27
   H2O + Undecaprenyl diphosphate -> H+ + phosphate + Undecaprenyl phosphate  (cytosol)
   Genes: WP_001301859.1 or BE32_RS07515 or WP_001281927.1

34. UDP-N-acetylglucosamine:undecaprenylphosphate N-acetylglucosamine -1-phosphate transferase, EC 2.7.8.33
   UDP-N-acetyl-alpha-D-glucosamine(2-) + Undecaprenyl phosphate -> UMP + Undecaprenyl diphospho N-acetyl-glucosamine  (cytosol)
   Genes: BE32_RS03755

35. phospho-N-acetylmuramoyl-pentapeptide-transferase (gamma-glutamate), EC 2.7.8.13
   UDP-N-acetylmuramoyl-L-alanyl-gamma-D-glutamyl-L-lysyl-D-alanyl-D-alanine + Undecaprenyl phosphate -> Undecaprenyl-diphospho-N-acetylmuramoyl-L-alanyl-gamma-D-glutamyl-L-lysyl-D-alanyl-D-alanine + UMP  (cytosol)
   Genes: WP_000964134.1 or BE32_RS24810

36. UDP-N-acetylglucosamine-N-acetylmuramyl-(pentapeptide)pyrophosphoryl-undecaprenol N-acetylglucosamine transferase, EC 2.4.1.227
   Undecaprenyl-diphospho-N-acetylmuramoyl-L-alanyl-gamma-D-glutamyl-L-lysyl-D-alanyl-D-alanine + UDP-N-acetyl-alpha-D-glucosamine(2-) -> H+ + Undecaprenyl-diphospho-N-acetylmuramoyl-(N-acetylglucosamine)-L-alanyl-gamma-D-glutamyl-L-lysyl-D-alanyl-D-alanine + UDP  (cytosol)
   Genes: WP_001275836.1 or BE32_RS24795

37. glutamine synthetase (uaaGgla), EC 6.3.1.2
   ATP + Ammonium + Undecaprenyl-diphospho-N-acetylmuramoyl-(N-acetylglucosamine)-L-alanyl-gamma-D-glutamyl-L-lysyl-D-alanyl-D-alanine -> ADP + H+ + phosphate + Undecaprenyl-diphospho-N-acetylmuramoyl-(N-acetylglucosamine)-L-alanyl-D-isoglutaminyl-L-lysyl-D-alanyl-D-alanine  (cytosol)
   Genes: BE32_RS03355

38. Undecaprenyl diphosphate synthase, EC 2.5.1.31
   Farnesyl diphosphate + 8 Isopentenyl diphosphate -> 8 Diphosphate + Undecaprenyl diphosphate  (cytosol)
   Genes: BE32_RS24405

39. URFGTT, EC 2.1.1.-
   2-Octaprenyl-6-methoxy-1,4-benzoquinone + S-Adenosyl-L-methionine -> 2-Octaprenyl-3-methyl-6-methoxy-1,4-benzoquinone + S-Adenosyl-L-homocysteine + H+  (cytosol)
   Genes: 1005403.3.4604_13.peg

Subsystem: Cell wall biosynthesis